phosphatidylcholine biosynthesis II in an organism or community that the file does not name
Subsystem of C_symbiosum (DriesClose/Validation-PaRMMoSaHN), a genome-scale metabolic model of an organism or community that the file does not name. It holds 9 reactions and 2 genes.

1. CTP:choline-phosphate cytidylyltransferase (rxn01380_c0), EC 2.7.7.15
   CTP + Phosphocholine <=> PPi + CDPcholine  (cytosol)
   Genes: NOEMGP_08630

2. CDP-choline:1,2-diacyl-sn-glycerol cholinephosphotransferase (rxn05971_c0), EC 2.7.8.2, 2.7.8.16
   CDPcholine + 1,2-Diacyl-sn-glycerol => H+ + CMP + Lecithin  (cytosol)

3. CDP-choline:1-alkyl-2-acetylglycerol cholinephosphotransferase (rxn06652_c0), EC 2.7.8.2, 2.7.8.16
   CDPcholine + 1-Alkyl-2-acetyl-sn-glycerol <=> H+ + CMP + 2-Acetyl-1-alkyl-sn-glycero-3-phosphocholine  (cytosol)

4. rxn07266 (rxn07266_c0), EC 2.7.8.2, 2.7.8.16
   CDPcholine + 1-Alkyl-2-acylglycerol <=> H+ + CMP + 1-Radyl-2-acyl-sn-glycero-3-phosphocholine  (cytosol)

5. CTP:choline-phosphate cytidylyltransferase (rxn01885_c0), EC 2.7.7.15
   CTP + 2-Trimethylaminoethylphosphonate <=> PPi + CMP-2-trimethylaminoethylphosphonate  (cytosol)
   Genes: NOEMGP_08630

6. CMP-N-trimethyl-2-aminoethylphosphonate:1,2-diacylglycerol cholinephosphotransferase (rxn06812_c0), EC 2.7.8.2, 2.7.8.16
   CMP-2-trimethylaminoethylphosphonate + 1,2-Diacyl-sn-glycerol <=> H+ + CMP + Diacylglyceryl-2-trimethylaminoethylphosphonate  (cytosol)

7. S-Adenosyl-L-methionine:ethanolamine-phosphate N-methyltransferase (rxn01478_c0), EC 2.1.1.103
   S-Adenosyl-L-methionine + Phosphoethanolamine <=> H+ + S-Adenosyl-homocysteine + N-Methylethanolamine phosphate  (cytosol)
   Genes: NOEMGP_10800

8. S-Adenosyl-L-methionine:phosphodimethylethanolamine N-methyltransferase (rxn04682_c0), EC 2.1.1.103
   H+ + S-Adenosyl-homocysteine + Phosphocholine => S-Adenosyl-L-methionine + Phosphodimethylethanolamine  (cytosol)
   Genes: NOEMGP_10800

9. S-Adenosyl-L-methionine:methylethanolamine phosphate N-methyltransferase (rxn04681_c0), EC 2.1.1.103
   S-Adenosyl-L-methionine + N-Methylethanolamine phosphate => H+ + S-Adenosyl-homocysteine + Phosphodimethylethanolamine  (cytosol)
   Genes: NOEMGP_10800